One subsystem of ecoli_k12_genome (kshitijtandon/fisabio-gapseq-workshop), a genome-scale metabolic model of an organism or community that the file does not name: 5 reactions and 2 genes.

- (3Z)-Dodecenoyl-CoA <-> H+ + (2E)-Dodecenoyl-CoA in the cytosol. 3-cis-Dodecenoyl-CoA delta3-cis-delta2-trans-isomerase (EC 5.3.3.8), encoded by NP_416843.1 or NP_418288.1.
- cis,cis-3,6-Dodecadienoyl-CoA <-> trans,cis-Lauro-2,6-dienoyl-CoA in the cytosol. cis,cis-3,6-Dodecadienoyl-CoA delta3-cis-delta2-trans-isomerase (EC 5.3.3.8), encoded by NP_416843.1 or NP_418288.1.
- Hexadecenoyl-CoA -> H+ + (2E)-Hexadecenoyl-CoA in the cytosol. hexadecenoyl-coa cis-trans isomerization (EC 5.3.3.8), encoded by NP_416843.1 or NP_418288.1.
- Octadecenoyl-CoA -> (2E)-Octadecenoyl-CoA in the cytosol. Octadecenoyl-coa cis-trans isomerization (EC 5.3.3.8), encoded by NP_416843.1 or NP_418288.1.
- Tetradecenoyl-CoA -> H+ + (2E)-Tetradecenoyl-CoA in the cytosol. tetradecenoyl-coa cis-trans isomerization (EC 5.3.3.8), encoded by NP_416843.1 or NP_418288.1.

Genes: NP_416843.1, NP_418288.1

Subsystem: fatty acid beta-oxidation III (unsaturated, odd number)